Peptidoglycan biosynthesis - Campylobacter jejuni 32488
KEGG pathway cjz00550
Organism: Campylobacter jejuni 32488 (Prokaryotes > Bacteria > Campylobacterota > Campylobacter)
Projected from a reference pathway through KEGG orthologs, so not all of it need apply to this organism.
Class: Metabolism > Glycan biosynthesis and metabolism

Reactions:
  UDP-N-acetyl-alpha-D-glucosamine => UDP-N-acetyl-3-(1-carboxyvinyl)-D-glucosamine. Phosphoenolpyruvate + UDP-N-acetyl-alpha-D-glucosamine <=> UDP-N-acetyl-3-(1-carboxyvinyl)-D-glucosamine + Orthophosphate (R00660, EC 2.5.1.7). Catalysed by UDP-N-acetylglucosamine 1-carboxyvinyltransferase: M635_08575.
  UDP-N-acetyl-3-(1-carboxyvinyl)-D-glucosamine => UDP-N-acetylmuramate. UDP-N-acetylmuramate + NAD+ <=> UDP-N-acetyl-3-(1-carboxyvinyl)-D-glucosamine + NADH + H+ (R03191, EC 1.3.1.98). Catalysed by UDP-N-acetylmuramate dehydrogenase: murB (M635_04090).
  UDP-N-acetylmuramate => UDP-N-acetylmuramoyl-L-alanine. ATP + UDP-N-acetylmuramate + L-Alanine <=> ADP + Orthophosphate + UDP-N-acetylmuramoyl-L-alanine (R03193, EC 6.3.2.8). Catalysed by UDP-N-acetylmuramate--alanine ligase: M635_00980.
  UDP-N-acetylmuramoyl-L-alanine => UDP-N-acetylmuramoyl-L-alanyl-D-glutamate. ATP + UDP-N-acetylmuramoyl-L-alanine + D-Glutamate <=> ADP + Orthophosphate + UDP-N-acetylmuramoyl-L-alanyl-D-glutamate (R02783, EC 6.3.2.9). Catalysed by UDP-N-acetylmuramoylalanine--D-glutamate ligase: murD (M635_06500).
  UDP-N-acetylmuramoyl-L-alanyl-gamma-D-glutamyl-L-lysine + D-Alanyl-D-alanine => UDPMurNAc(oyl-L-Ala-D-gamma-Glu-L-Lys-D-Ala-D-Ala). ATP + UDP-N-acetylmuramoyl-L-alanyl-gamma-D-glutamyl-L-lysine + D-Alanyl-D-alanine <=> ADP + Orthophosphate + UDPMurNAc(oyl-L-Ala-D-gamma-Glu-L-Lys-D-Ala-D-Ala) (R04573, EC 6.3.2.10). Catalysed by UDP-N-acetylmuramoyl-tripeptide--D-alanyl-D-alanine ligase: M635_08275.
  UDPMurNAc(oyl-L-Ala-D-gamma-Glu-L-Lys-D-Ala-D-Ala) + di-trans,poly-cis-Undecaprenyl phosphate => MurAc(oyl-L-Ala-D-gamma-Glu-L-Lys-D-Ala-D-Ala)-diphospho-undecaprenol. UDPMurNAc(oyl-L-Ala-D-gamma-Glu-L-Lys-D-Ala-D-Ala) + di-trans,poly-cis-Undecaprenyl phosphate <=> UMP + MurAc(oyl-L-Ala-D-gamma-Glu-L-Lys-D-Ala-D-Ala)-diphospho-undecaprenol (R05629, EC 2.7.8.13). Catalysed by phospho-N-acetylmuramoyl-pentapeptide-transferase: M635_06505.
  MurAc(oyl-L-Ala-D-gamma-Glu-L-Lys-D-Ala-D-Ala)-diphospho-undecaprenol => Undecaprenyl-diphospho-N-acetylmuramoyl-(N-acetylglucosamine)-L-alanyl-gamma-D-glutamyl-L-lysyl-D-alanyl-D-alanine. MurAc(oyl-L-Ala-D-gamma-Glu-L-Lys-D-Ala-D-Ala)-diphospho-undecaprenol + UDP-N-acetyl-alpha-D-glucosamine <=> Undecaprenyl-diphospho-N-acetylmuramoyl-(N-acetylglucosamine)-L-alanyl-gamma-D-glutamyl-L-lysyl-D-alanyl-D-alanine + UDP (R05662, EC 2.4.1.227). Catalysed by UDP-N-acetylglucosamine--N-acetylmuramyl-(pentapeptide) pyrophosphoryl-undecaprenol N-acetylglucosamine transferase: M635_00660.
  UDP-N-acetylmuramoyl-L-alanyl-D-glutamate => UDP-N-acetylmuramoyl-L-alanyl-gamma-D-glutamyl-meso-2,6-diaminopimelate. ATP + UDP-N-acetylmuramoyl-L-alanyl-D-glutamate + meso-2,6-Diaminoheptanedioate <=> ADP + Orthophosphate + UDP-N-acetylmuramoyl-L-alanyl-gamma-D-glutamyl-meso-2,6-diaminopimelate (R02788, EC 6.3.2.13). Catalysed by UDP-N-acetylmuramoyl-L-alanyl-D-glutamate--2,6-diaminopimelate ligase: M635_03895.
  UDP-N-acetylmuramoyl-L-alanyl-gamma-D-glutamyl-meso-2,6-diaminopimelate + D-Alanyl-D-alanine => UDP-N-acetylmuramoyl-L-alanyl-D-glutamyl-6-carboxy-L-lysyl-D-alanyl-D-alanine. ATP + UDP-N-acetylmuramoyl-L-alanyl-gamma-D-glutamyl-meso-2,6-diaminopimelate + D-Alanyl-D-alanine <=> ADP + Orthophosphate + UDP-N-acetylmuramoyl-L-alanyl-D-glutamyl-6-carboxy-L-lysyl-D-alanyl-D-alanine (R04617, EC 6.3.2.10). Catalysed by UDP-N-acetylmuramoyl-tripeptide--D-alanyl-D-alanine ligase: M635_08275.
  UDP-N-acetylmuramoyl-L-alanyl-D-glutamyl-6-carboxy-L-lysyl-D-alanyl-D-alanine + di-trans,poly-cis-Undecaprenyl phosphate => Undecaprenyl-diphospho-N-acetylmuramoyl-L-alanyl-D-glutamyl-meso-2,6-diaminopimeloyl-D-alanyl-D-alanine. UDP-N-acetylmuramoyl-L-alanyl-D-glutamyl-6-carboxy-L-lysyl-D-alanyl-D-alanine + di-trans,poly-cis-Undecaprenyl phosphate <=> UMP + Undecaprenyl-diphospho-N-acetylmuramoyl-L-alanyl-D-glutamyl-meso-2,6-diaminopimeloyl-D-alanyl-D-alanine (R05630, EC 2.7.8.13). Catalysed by phospho-N-acetylmuramoyl-pentapeptide-transferase: M635_06505.
  Undecaprenyl-diphospho-N-acetylmuramoyl-L-alanyl-D-glutamyl-meso-2,6-diaminopimeloyl-D-alanyl-D-alanine => Undecaprenyl-diphospho-N-acetylmuramoyl-(N-acetylglucosamine)-L-alanyl-D-glutamyl-meso-2,6-diaminopimeloyl-D-alanyl-D-alanine. Undecaprenyl-diphospho-N-acetylmuramoyl-L-alanyl-D-glutamyl-meso-2,6-diaminopimeloyl-D-alanyl-D-alanine + UDP-N-acetyl-alpha-D-glucosamine <=> Undecaprenyl-diphospho-N-acetylmuramoyl-(N-acetylglucosamine)-L-alanyl-D-glutamyl-meso-2,6-diaminopimeloyl-D-alanyl-D-alanine + UDP (R05032, EC 2.4.1.227). Catalysed by UDP-N-acetylglucosamine--N-acetylmuramyl-(pentapeptide) pyrophosphoryl-undecaprenol N-acetylglucosamine transferase: M635_00660.
  UDP-N-acetyl-3-(1-carboxyvinyl)-D-glucosamine => UDP-N-acetylmuramate. UDP-N-acetylmuramate + NADP+ <=> UDP-N-acetyl-3-(1-carboxyvinyl)-D-glucosamine + NADPH + H+ (R03192, EC 1.3.1.98). Catalysed by UDP-N-acetylmuramate dehydrogenase: murB.
  D-Alanine <=> D-Alanyl-D-alanine. ATP + 2 D-Alanine <=> ADP + Orthophosphate + D-Alanyl-D-alanine (R01150, EC 6.3.2.4). Catalysed by D-alanine-D-alanine ligase: M635_08290.
  trans,trans-Farnesyl diphosphate => di-trans,poly-cis-Undecaprenyl diphosphate. trans,trans-Farnesyl diphosphate + 8 Isopentenyl diphosphate <=> di-trans,poly-cis-Undecaprenyl diphosphate + 8 Diphosphate (R06447, EC 2.5.1.31). Catalysed by undecaprenyl diphosphate synthase: M635_08405.
  di-trans,poly-cis-Undecaprenyl diphosphate => di-trans,poly-cis-Undecaprenyl phosphate. di-trans,poly-cis-Undecaprenyl diphosphate + H2O <=> di-trans,poly-cis-Undecaprenyl phosphate + Orthophosphate (R05627, EC 3.6.1.27). Catalysed by undecaprenyl-diphosphatase: M635_05355.

Other genes on the map:
  M635_06905: penicillin-binding protein [K05366; EC 2.4.99.28, 3.4.16.4]
  M635_00655: cell division protein FtsW [K03588; EC 2.4.99.28]
  M635_02095: rod shape-determining protein RodA [K05837; EC 2.4.99.28]
  M635_07610: penicillin-binding protein 2 [K05515; EC 3.4.16.4]
  M635_06970: penicillin-binding protein [K03587; EC 3.4.16.4]
